Cardiolipin Biosynthesis CL(11:0/i-15:0/18:2(9Z,11Z)/18:2(9Z,11Z)) (SMP0187950)

Organism: Homo sapiens
Category: Metabolite Pathway / Metabolic

Description
Cardiolipin (CL) is an important component of the inner mitochondrial membrane where it constitutes about 20% of the total lipid composition. It is essential for the optimal function of numerous enzymes that are involved in mitochondrial energy metabolism (Wikipedia). Cardiolipin biosynthesis occurs mainly in the mitochondria, but there also exists an alternative synthesis route for CDP-diacylglycerol that takes place in the endoplasmic reticulum. This second route may supplement this pathway. All membrane-localized enzymes are coloured dark green in the image. First, dihydroxyacetone phosphate (or glycerone phosphate) from glycolysis is used by the cytosolic enzyme glycerol-3-phosphate dehydrogenase [NAD(+)] to synthesize sn-glycerol 3-phosphate. Second, the mitochondrial outer membrane enzyme glycerol-3-phosphate acyltransferase esterifies an acyl-group to the sn-1 position of sn-glycerol 3-phosphate to form 1-acyl-sn-glycerol 3-phosphate (lysophosphatidic acid or LPA). Third, the enzyme 1-acyl-sn-glycerol-3-phosphate acyltransferase converts LPA into phosphatidic acid (PA or 1,2-diacyl-sn-glycerol 3-phosphate) by esterifying an acyl-group to the sn-2 position of the glycerol backbone. PA is then transferred to the inner mitochondrial membrane to continue cardiolipin synthesis. Fourth, magnesium-dependent phosphatidate cytidylyltransferase catalyzes the conversion of PA into CDP-diacylglycerol. Fifth, CDP-diacylglycerol--glycerol-3-phosphate 3-phosphatidyltransferase synthesizes phosphatidylglycerophosphate (PGP). Sixth, phosphatidylglycerophosphatase and protein-tyrosine phosphatase dephosphorylates PGP to form phosphatidylglycerol (PG). Last, cardiolipin synthase catalyzes the synthesis of cardiolipin by transferring a phosphatidyl group from a second CDP-diacylglycerol to PG. It requires a divalent metal cation cofactor.

Reactions among these elements
1. Dihydroxyacetone phosphate + NADH => Glycerol 3-phosphate + NAD; enzyme: Glycerol-3-phosphate dehydrogenase [NAD(+)], cytoplasmic (GPD1)

Proteins
Glycerol-3-phosphate dehydrogenase [NAD(+)], cytoplasmic (GPD1, P21695); 1-Acyl-sn-glycerol-3-phosphate acyltransferase epsilon (AGPAT5, Q9NUQ2); Phosphatidate cytidylyltransferase 2 (CDS2, O95674); CDP-diacylglycerol--glycerol-3-phosphate 3-phosphatidyltransferase, mitochondrial (PGS1, Q32NB8); Phosphatidylglycerophosphatase and protein-tyrosine phosphatase 1 (PTPMT1, Q8WUK0); Cardiolipin synthase (CRLS1, Q9UJA2)

Metabolites
CDP-DG(18:2(9Z,11Z)/18:2(9Z,11Z)); Cytidine monophosphate; Cytidine triphosphate; Dihydroxyacetone phosphate; Glycerol 3-phosphate; Isopentadecanoyl-CoA; NAD; NADH; PG(16:0/16:0); Undecanoyl-CoA

References
PMID 16678169, PMID 21173190, PMID 22409430, PMID 18238778, PMID 16460752, PMID 24549054, PMID 7772607, PMID 14702039, PMID 17974005